Nitrogen metabolism in Bacillus amyloliquefaciens LL3
Subsystem of Path2Models BMID000000140259, a genome-scale metabolic model of Bacillus amyloliquefaciens LL3. It holds 17 reactions and 22 genes.
The model assigns no subsystems; reactions are grouped by the KEGG pathway of their KEGG reaction, so a group may be only a fragment of its pathway. Arrows are two-way because the pipeline did not curate directions.

reaction | equation | compartment | EC | gene rule | PMID
MNXR32767_i: L-Glutamate:ammonia ligase (ADP-forming) | H(+) + L-glutamine zwitterion + ADP + phosphate ⇌ NH4(+) + ATP + L-glutamate | intracellular | 6.3.1.2 | LL3_01907 or LL3_00229 or LL3_01638 | -
MNXR31609_i: L-Glutamate:NADP+ oxidoreductase (transaminating) | H(+) + 2-oxoglutarate + L-glutamine zwitterion + NADPH ⇌ NADP(+) + 2 L-glutamate | intracellular | 1.4.1.13 | LL3_02043 or LL3_02044 or LL3_01036 or LL3_02418 or LL3_02480 or LL3_03925 or LL3_01167 or LL3_03133 | -
MNXR31608_i: L-glutamate:NAD+ oxidoreductase (transaminating) | H(+) + NADH(2-) + 2-oxoglutarate + L-glutamine zwitterion ⇌ NAD(+) + 2 L-glutamate | intracellular | 1.4.1.14 | LL3_02043 or LL3_02044 or LL3_01036 or LL3_02418 or LL3_02480 or LL3_03925 or LL3_01167 or LL3_03133 | -
MNXR32818_i: L-glutamate:NAD+ oxidoreductase (deaminating) | H2O + NAD(+) + L-glutamate ⇌ H(+) + NADH(2-) + NH4(+) + 2-oxoglutarate | intracellular | 1.4.1.2, 1.4.1.3, 1.4.1.4 | LL3_02480 or LL3_03925 or LL3_01036 or LL3_02043 or LL3_02044 or LL3_02418 | -
MNXR33333_i: L-Glutamate:NADP+ oxidoreductase (deaminating) | H2O + NADP(+) + L-glutamate ⇌ H(+) + NH4(+) + 2-oxoglutarate + NADPH | intracellular | 1.4.1.13, 1.4.1.2, 1.4.1.3, 1.4.1.4 | LL3_01036 or LL3_02043 or LL3_02044 or LL3_02418 or LL3_02480 or LL3_03925 | -
MNXR55793_i: NIRBD-RXN.c | 5 H(+) + 3 NADH(2-) + nitrite ⇌ NH4(+) + 2 H2O + 3 NAD(+) | intracellular | 1.6.6.-, 1.7.1.4 | LL3_00307 or LL3_00308 | -
MNXR10236_i: nitrite:NAD+ oxidoreductase | H(+) + NADH(2-) + nitrate ⇌ nitrite + H2O + NAD(+) | intracellular | 1.17.3.2, 1.7.1.1, 1.7.1.2 | LL3_03871 or LL3_03872 or LL3_03873 or LL3_03874 | -
MNXR56726_i: nitrite:acceptor oxidoreductase | nitrite + H2O + an oxidized electron acceptor ⇌ nitrate + AH2 | intracellular | 1.7.99.4 | LL3_03871 or LL3_03872 or LL3_03873 or LL3_03874 | -
MNXR7602_i: nitrite:ferredoxin oxidoreductase | nitrite + 2 oxidized ferredoxin + H2O ⇌ 2 reduced ferredoxin + nitrate | intracellular | 1.7.7.2 | LL3_03871 or LL3_03872 or LL3_03873 or LL3_03874 | -
MNXR56267_i: reduced ferredoxin:dinitrogen oxidoreductase (ATP-hydrolysing) | 8 H(+) + 8 reduced ferredoxin + 16 H2O + 16 ATP + dinitrogen ⇌ 2 NH4(+) + 8 oxidized ferredoxin + 16 ADP + 16 phosphate + H2 | intracellular | 1.18.6.1 | LL3_01519 or LL3_01521 | -
MNXR56716_i: Ammonia:ferredoxin oxidoreductase | 7 H(+) + nitrite + 6 reduced ferredoxin ⇌ NH4(+) + 6 oxidized ferredoxin + 2 H2O | intracellular | 1.7.7.1 | LL3_00307 or LL3_00308 | -
MNXR55794_i: Nitrite reductase (NAD(P)H) | 5 H(+) + nitrite + 3 NADPH ⇌ NH4(+) + 2 H2O + 3 NADP(+) | intracellular | 1.7.1.4 | LL3_00307 or LL3_00308 | -
MNXR6576_i: nitrite:NADP+ oxidoreductase | H(+) + nitrate + NADPH ⇌ nitrite + H2O + NADP(+) | intracellular | 1.7.1.1, 1.7.1.2, 1.7.1.3 | LL3_03871 or LL3_03872 or LL3_03873 or LL3_03874 | -
MNXR59104_i: ethylnitronate:oxygen 2-oxidoreductase (nitrite-forming) | H(+) + nitrite + H2O + flavin mononucleotide + acetaldehyde ⇌ FMNH2 + nitroethane + dioxygen | intracellular | 1.13.12.16 | LL3_03192 | -
MNXR16264_i: ammonia:ferricytochrome-c oxidoreductase | 6 H(+) + nitrite + 6 ferrocytochrome c ⇌ NH4(+) + 2 H2O + 6 ferricytochrome c | intracellular | 1.7.2.2 | LL3_00307 or LL3_00308 | -
MNXR59798_i: Reduced flavodoxin:dinitrogen oxidoreductase (ATP-hydrolysing) | H2O + ATP + 6 a reduced flavodoxin + dinitrogen ⇌ 2 NH4(+) + 6 an oxidized flavodoxin + ADP + phosphate | intracellular | 1.19.6.1 | LL3_01519 or LL3_01521 | -
MNXR2856_i: carbonate hydro-lyase (carbon-dioxide-forming) | H(+) + bicarbonate ⇌ CO(2) + H2O | intracellular | 1.6.5.4, 4.2.1.1 | LL3_03148 or LL3_03606 | -